Propanoate metabolism in Corallococcus coralloides (strain ATCC 25202 / DSM 2259 / NBRC 100086 / M2)
Subsystem of Path2Models BMID000000141142, a genome-scale metabolic model of Corallococcus coralloides (strain ATCC 25202 / DSM 2259 / NBRC 100086 / M2). It holds 15 reactions and 29 genes.
The model assigns no subsystems; reactions are grouped by the KEGG pathway of their KEGG reaction, so a group may be only a fragment of its pathway. Arrows are two-way because the pipeline did not curate directions.

1. Acetyl-CoA:acetyl-CoA C-acetyltransferase, EC 2.3.1.16, 2.3.1.9
   CoA + acetoacetyl-CoA(4-) <-> 2 acetyl-CoA(4-)  (intracellular)
   Genes: COCOR_01714 or COCOR_02169 or COCOR_04192 or COCOR_06717

2. 3-Oxopropanoate:NAD+ oxidoreductase (decarboxylating, CoA-acetylating), EC 1.2.1.-, 1.2.1.18, 1.2.1.27
   CoA + 3-oxopropanoate + NAD(+) <-> NADH(2-) + CO(2) + acetyl-CoA(4-)  (intracellular)
   Genes: COCOR_00098

3. 3-Oxopropanoate:NADP+ oxidoreductase (decarboxylating, CoA-acetylating), EC 1.2.1.-, 1.2.1.18
   CO(2) + acetyl-CoA(4-) + NADPH <-> CoA + 3-oxopropanoate + NADP(+)  (intracellular)
   Genes: COCOR_00098

4. 3-oxopropanoate:NADP+ oxidoreductase (CoA-malonylating), EC 1.2.1.-, 1.2.1.18, 1.2.1.75
   H(+) + malonyl-CoA(5-) + NADPH <-> CoA + 3-oxopropanoate + NADP(+)  (intracellular)
   Genes: COCOR_00098

5. Acetyl-CoA:carbon-dioxide ligase (ADP-forming), EC 6.4.1.2
   H(+) + malonyl-CoA(5-) + ADP + phosphate <-> acetyl-CoA(4-) + ATP + bicarbonate  (intracellular)
   Genes: COCOR_01072 or COCOR_03903 or COCOR_05333 or COCOR_06085 or COCOR_06086 or COCOR_06267 or COCOR_06268

6. Propanoyl-CoA:carbon-dioxide ligase (ADP-forming), EC 6.4.1.3
   H(+) + (S)-methylmalonyl-CoA(5-) + ADP + phosphate <-> ATP + bicarbonate + propionyl-CoA(4-)  (intracellular)
   Genes: COCOR_01074

7. (S)-Methylmalonate semialdehyde:NAD+ oxidoreductase (CoA-propanoylating), EC 1.2.1.27
   CoA + NAD(+) + (S)-methylmalonate semialdehyde <-> NADH(2-) + CO(2) + propionyl-CoA(4-)  (intracellular)
   Genes: COCOR_00098

8. 3-Oxopropanoate:NAD+ oxidoreductase (decarboxylating, CoA-acetylating), EC 1.2.1.18
   H(+) + NADH(2-) + (R)-methylmalonyl-CoA(5-) <-> CoA + NAD(+) + (S)-methylmalonate semialdehyde  (intracellular)
   Genes: COCOR_00098

9. Propionyladenylate:CoA propionyltransferase, EC 6.2.1.1, 6.2.1.17
   H(+) + AMP + propionyl-CoA(4-) <-> CoA + propanoyl-AMP(1-)  (intracellular)
   Genes: COCOR_00798 or COCOR_00905 or COCOR_05520 or COCOR_06380

10. ATP:propanoate adenylyltransferase, EC 2.8.3.1, 6.2.1.1, 6.2.1.17
   H(+) + ATP + propionate <-> diphosphate(3-) + propanoyl-AMP(1-)  (intracellular)
   Genes: COCOR_00798 or COCOR_00905 or COCOR_05520 or COCOR_06380

11. 3-Hydroxypropionyl-CoA hydro-lyase, EC 4.2.1.116, 4.2.1.17
   H2O + acryloyl-CoA(4-) <-> 3-hydroxypropanoyl-CoA(4-)  (intracellular)
   Genes: COCOR_02168 or COCOR_02198 or COCOR_03099 or COCOR_03377 or COCOR_05339 or COCOR_06057

12. ATP:propanoate phosphotransferase, EC 2.7.2.1, 2.7.2.15
   ATP + propionate <-> propanoyl phosphate + ADP  (intracellular)
   Genes: COCOR_05153

13. Succinate:CoA ligase (ADP-forming), EC 6.2.1.4, 6.2.1.5
   ADP + phosphate + succinyl-CoA(5-) <-> CoA + succinate(2-) + ATP  (intracellular)
   Genes: COCOR_04498 or COCOR_04499

14. Succinate:CoA ligase (GDP-forming), EC 6.2.1.4
   H(+) + CoA + succinate(2-) + GTP <-> GDP(2-) + phosphate + succinyl-CoA(5-)  (intracellular)
   Genes: COCOR_04498 or COCOR_04499

15. (R)-Methylmalonyl-CoA CoA-carbonylmutase, EC 5.4.99.2
   succinyl-CoA(5-) <-> (R)-methylmalonyl-CoA(5-)  (intracellular)
   Genes: COCOR_06683 or COCOR_06684 or COCOR_06686

Genes: COCOR_04498, COCOR_04499, COCOR_01714, COCOR_02169, COCOR_04192, COCOR_06717, COCOR_06683, COCOR_06684, COCOR_06686, COCOR_01074, COCOR_00098, COCOR_02168, COCOR_02198, COCOR_03099, COCOR_03377, COCOR_05339, COCOR_06057, COCOR_01072, COCOR_03903, COCOR_05333, COCOR_06085, COCOR_06086, COCOR_06267, COCOR_06268, COCOR_00798, COCOR_00905, COCOR_05520, COCOR_06380, COCOR_05153